AGORA 1.03 Clostridium asparagiforme DSM 15981: Unassigned
Organism: Clostridium asparagiforme DSM 15981
5 reactions and 7 genes.

reaction | equation | compartment | EC | gene rule | PMID
Oxaloacetate Decarboxylase | H+ + Oxaloacetate => CO2 + pyruvate | cytosol | 1.1.1.38, 1.1.1.40, 4.1.1.3 | 518636.5.peg.2446 or (518636.5.peg.3995 and 518636.5.peg.3996) | -
D-Glyceraldehyde:NAD+ Oxidoreductase Ec:1.2.1.3 | D-Glyceraldehyde + H2O + NAD+ <=> D-glycerate + 2 H+ + NADH | cytosol | - | 518636.5.peg.3917 or 518636.5.peg.4160 | -
ATP:(R)-Glycerate 3-Phosphotransferase Ec:2.7.1.31 | ATP + D-glycerate => 3-Phospho-D-glycerate + ADP + H+ | cytosol | - | 518636.5.peg.2968 | -
Isocitrate:NADP+ Oxidoreductase (Decarboxylating) Ec:1.1.1.42 | Isocitrate + NADP+ <=> oxalatosuccinate(3-) + H+ + NADPH | cytosol | 1.1.1.42 | 518636.5.peg.2197 | -
Oxalosuccinate:NADP+ Oxidoreductase (Decarboxylating) Ec:1.1.1.42 | oxalatosuccinate(3-) + H+ => 2-Oxoglutarate + CO2 | cytosol | 1.1.1.42 | 518636.5.peg.2197 | -

Genes: 518636.5.peg.2446, 518636.5.peg.3995, 518636.5.peg.3996, 518636.5.peg.2197, 518636.5.peg.2968, 518636.5.peg.3917, 518636.5.peg.4160